One subsystem of reduced_model_S30 (LewisLabUCSD/iCHO3K), a genome-scale metabolic model of an organism or community that the file does not name: 6 reactions and 97 genes.

1. ATP maintenance, EC 3.6.1.15, 3.6.1.3, 3.6.1.5
   atp c10h12n5o13p3 + h2o => H+ + phosphate + adp c10h12n5o10p2  (cytosol)
   Genes: Entpd8 or Entpd1 or Entpd3 or Ntpcr

2. Dna-Directed DNA Polymerase
   1.372 atp c10h12n5o13p3 + 0.2935 datp c10h12n5o12p3 + 0.2065 dctp c9h12n3o13p3 + 0.2065 dgtp c10h12n5o13p3 + 0.2935 dttp c10h13n2o14p3 + 1.372 h2o => DNA + 1.372 H+ + 1.372 adp c10h12n5o10p2 + 1.372 phosphate + diphosphate  (nucleus)
   Genes: Rev3l and Pola2 and Polq and Pold1 and Polb and Pold3 and Pole2 and Poli and Pola1 and Pold2 and Rfc5 and Tent4a and LOC103163165 and Polk and Polm and Poln and Polg and Pole3 and Poll and Polh and Pold4 and Pole and Polg2 and Mybbp1a

3. biomass function of CHO non-producing cell line
   29.8303 atp c10h12n5o13p3 [cytosol] + 29.8303 h2o [cytosol] + 0.0954 DNA [nucleus] + 0.025686 glycogen, structure 2 (glycogenin-1,6-{7[1,4-glc], 4[1,4-glc]}) [cytosol] + 4.8676 Biomass Protein [cytosol] + rna (biomass) [cytosol] + 0.195325 Biomass Lipids [cytosol] => 29.8303 H+ [cytosol] + 29.8303 phosphate [cytosol] + 29.8303 adp c10h12n5o10p2 [cytosol]

4. Lipid synthesis
   0.0146 1-alkyl 2-acylglycerol 3-phosphocholine [cytosol] + 0.167875 chsterol c [cytosol] + 0.010113 cardiolipin [cytosol] + 0.00685 Diacylglycerol [cytosol] + 0.0011 lysophosphatidylethanolamine [cytosol] + 0.0234 phosphatidate(2-) [cytosol] + 0.01535 1-phosphatidyl-1d-myo-inositol(1-) [cytosol] + 0.321388 phosphatidylcholine [cytosol] + 0.151313 phosphatidylethanolamine [cytosol] + 0.0186 phosphatidylglycerol(1-) [extracellular space] + 0.041225 phosphatidylserine [cytosol] + 0.214088 sphingomyelin betaine [cytosol] + 0.0141 triglyceride [cytosol] => Biomass Lipids [cytosol]

5. Protein synthesis
   0.0625 l-argininium(1+) + 0.0511 l-aspartate(1-) + 1.306 atp c10h12n5o13p3 + 0.0511 l-asparagine + 2.306 h2o + 0.0645 l-glutamine + 0.0645 l-glutamate(1-) + 0.0771 l-alanine + 0.0543625 l-proline + 0.01845 l-methionine + 0.0182375 l-histidine + 0.0656 l-serine + 0.088025 glycine + 0.050425 l-threonine + 0.0202 l-cysteine + 0.038 l-isoleucine + 0.083 l-leucine + 0.0716 l-lysinium(1+) + 0.0337 l-phenylalanine + 0.0083 l-tryptophan + 0.0275125 l-tyrosine + 0.0518 l-valine + 2 gtp c10h12n5o14p3 => amp c10h12n5o7p + 3.306 H+ + diphosphate + 2.306 phosphate + 0.306 adp c10h12n5o10p2 + Biomass Protein + 2 gdp c10h12n5o11p2  (cytosol)
   Genes: (Eif4g1 or Eif4g2 or Eif4g3) and Eif4e and Eif4ebp1 and Eif4ebp2 and Eif4ebp3 and Eif4e2 and Eif4e3 and Eif4e1b and (Eif4a1 or Eif4a3 or Eif4a2) and Eif3f and Eif4h and Eif4b and Eif3a and Eif3b and Eif3e and Eif3i and Eif3h and Eif3g and Eif3m and Eif3k and Eif3l and (Eef1a1 or Eef1a2) and Eef1b2 and Eef1d and Eef1e1 and Eef1g and Eef2

6. RNA synthesis
   0.104535 atp c10h12n5o13p3 + 0.102935 gtp c10h12n5o14p3 + 0.097355 ctp c9h12n3o14p3 + 0.085376 Uridine 5'-triphosphate => 0.3902 diphosphate + rna (biomass)  (cytosol)
   Genes: LOC100766101 and Polr3b and Polr2b and Polr3e and Polr1a and Papola and Polr2e and Polrmt and Polr2f and Polr2c and LOC100759832 and Polr3g and Papolg and Polr1b and Polr3gl and Polr3f and Polr1e and Polr2d and Polr2k and Polr3a and Polr2h and Tent2 and Polr2g and Polr3d and Polr1c and Polr2l and Polr3c and Polr1d and Papolb and Ripor1 and Polr1h and Tut7 and Tut4 and Tut1 and Polr2a and Pnpt1 and LOC100759490

Genes: Entpd8, Entpd1, Entpd3, Ntpcr, Rev3l, Pola2, Polq, Pold1, Polb, Pold3, Pole2, Poli, Pola1, Pold2, Rfc5, Tent4a, LOC103163165, Polk, Polm, Poln, Polg, Pole3, Poll, Polh, Pold4, Pole, Polg2, Mybbp1a, Eif4g1, Eif4g2, Eif4g3, Eif4e, Eif4ebp1, Eif4ebp2, Eif4ebp3, Eif4e2, Eif4e3, Eif4e1b, Eif4a1, Eif4a3, Eif4a2, Eif3f, Eif4h, Eif4b, Eif3a, Eif3b, Eif3e, Eif3i, Eif3h, Eif3g, Eif3m, Eif3k, Eif3l, Eef1a1, Eef1a2, Eef1b2, Eef1d, Eef1e1, Eef1g, Eef2, LOC100766101, Polr3b, Polr2b, Polr3e, Polr1a, Papola, Polr2e, Polrmt, Polr2f, Polr2c, LOC100759832, Polr3g, Papolg, Polr1b, Polr3gl, Polr3f, Polr1e, Polr2d, Polr2k, Polr3a, Polr2h, Tent2, Polr2g, Polr3d, Polr1c, Polr2l, Polr3c, Polr1d, Papolb, Ripor1, Polr1h, Tut7, Tut4, Tut1, Polr2a, Pnpt1, LOC100759490

Subsystem: BIOMASS